Alanine, aspartate and glutamate metabolism - Burkholderia sp. CCGE1003
KEGG pathway bgf00250
Organism: Burkholderia sp. CCGE1003 (Prokaryotes > Bacteria > Betaproteobacteria > Burkholderia)
The steps and any description are KEGG's general ones. This genome's genes are matched to them by orthology.
Class: Metabolism > Amino acid metabolism

GABA (gamma-Aminobutyrate) shunt (module M00027, partly present)
1. L-Glutamate => 4-Aminobutanoate. Reaction R00261. No gene is listed for this step.
2. 4-Aminobutanoate <=> Succinate semialdehyde. 4-Aminobutanoate + 2-Oxoglutarate <=> Succinate semialdehyde + L-Glutamate (R01648, EC 2.6.1.19). Catalysed by 4-aminobutyrate aminotransferase: BC1003_5265.
3. Succinate semialdehyde => Succinate. Succinate semialdehyde + NAD+ + H2O <=> Succinate + NADH + H+ (R00713, EC 1.2.1.16). Catalysed by succinate-semialdehyde dehydrogenase / glutarate-semialdehyde dehydrogenase: BC1003_0628, BC1003_4348, BC1003_1817, BC1003_5264, BC1003_4668. Alternatively: Succinate semialdehyde + NADP+ + H2O <=> Succinate + NADPH + H+ (R00714, EC 1.2.1.16, 1.2.1.79). Catalysed by succinate-semialdehyde dehydrogenase / glutarate-semialdehyde dehydrogenase: BC1003_0628, BC1003_4348, BC1003_1817, BC1003_5264, BC1003_4668.

Further reactions
  L-Glutamate <=> Ammonia + 2-Oxoglutarate. L-Glutamate + NAD+ + H2O <=> 2-Oxoglutarate + Ammonia + NADH + H+ (R00243, EC 1.4.1.2, 1.4.1.3). Catalysed by glutamate dehydrogenase (NAD(P)+): BC1003_2944; glutamate dehydrogenase: BC1003_5269.
  L-Glutamate <=> Ammonia + 2-Oxoglutarate. L-Glutamate + NADP+ + H2O <=> 2-Oxoglutarate + Ammonia + NADPH + H+ (R00248, EC 1.4.1.13, 1.4.1.3). Catalysed by glutamate dehydrogenase (NAD(P)+): BC1003_2944; glutamate synthase (NADPH) large chain: BC1003_3190; glutamate synthase (NADPH) small chain: BC1003_3189.
  L-Glutamine + 2-Oxoglutarate => L-Glutamate. 2 L-Glutamate + NADP+ <=> L-Glutamine + 2-Oxoglutarate + NADPH + H+ (R00114, EC 1.4.1.13). Catalysed by glutamate synthase (NADPH) large chain: BC1003_3190; glutamate synthase (NADPH) small chain: BC1003_3189.
  L-Glutamate => L-Glutamine. ATP + L-Glutamate + Ammonia <=> ADP + Orthophosphate + L-Glutamine (R00253, EC 6.3.1.2). Catalysed by glutamine synthetase: BC1003_1140, BC1003_1768.
  L-Glutamine => Ammonia + L-Glutamate. L-Glutamine + H2O <=> L-Glutamate + Ammonia (R00256, EC 3.5.1.2, 6.3.5.5). Catalysed by glutaminase: BC1003_5603; carbamoyl-phosphate synthase large subunit: BC1003_2476; carbamoyl-phosphate synthase small subunit: BC1003_2477.
  L-Glutamine => Carbamoyl phosphate. 2 ATP + L-Glutamine + HCO3- + H2O <=> 2 ADP + Orthophosphate + L-Glutamate + Carbamoyl phosphate (R00575, EC 6.3.5.5). Catalysed by carbamoyl-phosphate synthase large subunit: BC1003_2476; carbamoyl-phosphate synthase small subunit: BC1003_2477.
  L-Glutamine => D-Glucosamine 6-phosphate. L-Glutamine + D-Fructose 6-phosphate <=> L-Glutamate + D-Glucosamine 6-phosphate (R00768, EC 2.6.1.16). Catalysed by glutamine---fructose-6-phosphate transaminase (isomerizing): BC1003_0295, BC1003_3291, BC1003_5601.
  L-Glutamine => 5-Phosphoribosylamine. 5-Phosphoribosylamine + Diphosphate + L-Glutamate <=> L-Glutamine + 5-Phospho-alpha-D-ribose 1-diphosphate + H2O (R01072, EC 2.4.2.14). Catalysed by amidophosphoribosyltransferase: BC1003_4582.
  (S)-1-Pyrroline-5-carboxylate <=> L-Glutamate. (S)-1-Pyrroline-5-carboxylate + NAD+ + 2 H2O <=> L-Glutamate + NADH + H+ (R00707, EC 1.2.1.88). Catalysed by 1-pyrroline-5-carboxylate dehydrogenase: BC1003_6034; RHH-type transcriptional regulator, proline utilization regulon repressor / proline dehydrogenase / delta 1-pyrroline-5-carboxylate dehydrogenase: BC1003_3441.
  (S)-1-Pyrroline-5-carboxylate <=> L-Glutamate. (S)-1-Pyrroline-5-carboxylate + NADP+ + 2 H2O <=> L-Glutamate + NADPH + H+ (R00708, EC 1.2.1.88). Catalysed by 1-pyrroline-5-carboxylate dehydrogenase: BC1003_6034; RHH-type transcriptional regulator, proline utilization regulon repressor / proline dehydrogenase / delta 1-pyrroline-5-carboxylate dehydrogenase: BC1003_3441.
  L-Alanine <=> Pyruvate. L-Alanine + 2-Oxoglutarate <=> Pyruvate + L-Glutamate (R00258, EC 2.6.1.2). Catalysed by alanine-synthesizing transaminase: BC1003_1519.
  Pyruvate => L-Alanine. L-Alanine + NAD+ + H2O <=> Pyruvate + Ammonia + NADH + H+ (R00396, EC 1.4.1.1). Catalysed by alanine dehydrogenase: BC1003_4006.
  L-Alanine => Pyruvate. L-Alanine + Glyoxylate <=> Pyruvate + Glycine (R00369, EC 2.6.1.44). Catalysed by alanine-glyoxylate transaminase / serine-glyoxylate transaminase / serine-pyruvate transaminase: BC1003_4693.
  L-Aspartate => Oxaloacetate. L-Aspartate + H2O + Oxygen <=> Oxaloacetate + Ammonia + Hydrogen peroxide (R00357, EC 1.4.3.16). Catalysed by L-aspartate oxidase: BC1003_2735.
  L-Aspartate => L-Alanine. L-Aspartate <=> L-Alanine + CO2 (R00397, EC 4.1.1.12). Catalysed by aspartate 4-decarboxylase: BC1003_0509.
  L-Asparagine => L-Aspartate. L-Asparagine + H2O <=> L-Aspartate + Ammonia (R00485, EC 3.5.1.1). Catalysed by L-asparaginase: BC1003_1493; L-asparaginase / beta-aspartyl-peptidase: BC1003_2717.
  L-Aspartate <=> L-Asparagine. ATP + L-Aspartate + L-Glutamine + H2O <=> AMP + Diphosphate + L-Asparagine + L-Glutamate (R00578, EC 6.3.5.4). Catalysed by asparagine synthase (glutamine-hydrolysing): BC1003_5124.
  L-Aspartate => N6-(1,2-Dicarboxyethyl)-AMP. GTP + IMP + L-Aspartate <=> GDP + Orthophosphate + N6-(1,2-Dicarboxyethyl)-AMP (R01135, EC 6.3.4.4). Catalysed by adenylosuccinate synthase: BC1003_1215.
  N6-(1,2-Dicarboxyethyl)-AMP => Fumarate. N6-(1,2-Dicarboxyethyl)-AMP <=> Fumarate + AMP (R01083, EC 4.3.2.2). Catalysed by adenylosuccinate lyase: BC1003_2946.
  L-Aspartate => N-Carbamoyl-L-aspartate. Carbamoyl phosphate + L-Aspartate <=> Orthophosphate + N-Carbamoyl-L-aspartate (R01397, EC 2.1.3.2). Catalysed by aspartate carbamoyltransferase catalytic subunit: BC1003_0742, BC1003_4133.
  L-Aspartate => N-(L-Arginino)succinate. ATP + L-Citrulline + L-Aspartate <=> AMP + Diphosphate + N-(L-Arginino)succinate (R01954, EC 6.3.4.5). Catalysed by argininosuccinate synthase: BC1003_2792.
  N-(L-Arginino)succinate => Fumarate. N-(L-Arginino)succinate <=> Fumarate + L-Arginine (R01086, EC 4.3.2.1). Catalysed by argininosuccinate lyase: BC1003_0914.

Compounds on the reference map, across all species
Ammonia; Pyruvate; L-Glutamate; 2-Oxoglutarate; Oxaloacetate; L-Alanine; Succinate; L-Aspartate; L-Glutamine; Fumarate; L-Asparagine; Citrate; Carbamoyl phosphate; Succinate semialdehyde; 4-Aminobutanoate; D-Glucosamine 6-phosphate; D-Aspartate; N-Carbamoyl-L-aspartate; 2-Oxoglutaramate; N-Acetyl-L-aspartate; 2-Oxosuccinamate; 5-Phosphoribosylamine; N-(L-Arginino)succinate; N6-(1,2-Dicarboxyethyl)-AMP; (S)-1-Pyrroline-5-carboxylate; N-Acetylaspartylglutamate; beta-Citryl-L-glutamate; N-Acetylaspartylglutamylglutamate

Related pathways
  Glycolysis / Gluconeogenesis; Citrate cycle (TCA cycle); Arginine biosynthesis; Purine metabolism; Pyrimidine metabolism; Glycine, serine and threonine metabolism; Monobactam biosynthesis; Lysine biosynthesis; Arginine and proline metabolism; Histidine metabolism; beta-Alanine metabolism; Cyanoamino acid metabolism; D-Amino acid metabolism; Glutathione metabolism; Amino sugar and nucleotide sugar metabolism; Pyruvate metabolism; Glyoxylate and dicarboxylate metabolism; Butanoate metabolism; C5-Branched dibasic acid metabolism; Nicotinate and nicotinamide metabolism; Pantothenate and CoA biosynthesis; Porphyrin metabolism; Nitrogen metabolism
